One subsystem of AGORA2 Streptococcus agalactiae MRI Z1 012, a genome-scale metabolic model of Streptococcus agalactiae MRI Z1 012, version 2.01: 8 reactions and 8 genes.

1. Alanine Racemase, EC 5.1.1.1
   L-alanine <=> D-alanine  (cytosol)
   Genes: 1154863.3.2058.peg

2. D-alanine--D-alanine ligase (EC 6.3.2.4)
   2 D-alanine + ATP => ADP + D-Alanyl-D-alanine + H+ + phosphate  (cytosol)

3. N-Acetyl-L-Aspartate Amidohydrolase, EC 3.5.1.15
   N-acetyl-L-aspartate(2-) + H2O => Acetate + L-aspartate  (cytosol)
   Genes: SAG0139_RS111145

4. argininosuccinate synthase, reversible, EC 6.3.4.5
   L-aspartate + ATP + L-citrulline <=> AMP + N(omega)-(L-Arginino)succinate + H+ + Diphosphate  (cytosol)
   Genes: 1154863.3.1077_23.peg

5. Argininosuccinate Lyase, EC 4.3.2.1
   N(omega)-(L-Arginino)succinate <=> L-arginine + Fumarate  (cytosol)
   Genes: 1154863.3.1078_26.peg or 1154863.3.438_25.peg

6. asparagine synthetase, EC 6.3.1.1
   L-aspartate + ATP + Ammonium => AMP + L-asparagine + H+ + Diphosphate  (cytosol)
   Genes: 1154863.3.1592.peg

7. L-Asparagine Amidohydrolase / Cyanoamino Acid Metabolism / Nitrogen Metabolism Ec:3.5.1.1 Ec:3.5.1.38
   L-asparagine + H2O => L-aspartate + Ammonium  (cytosol)
   Genes: 1154863.3.2063_15.peg

8. Aspartate Transaminase, EC 2.6.1.1
   2-Oxoglutarate + L-aspartate <=> L-glutamate + Oxaloacetate  (cytosol)
   Genes: 1154863.3.1517.peg

Genes: 1154863.3.2058.peg, 1154863.3.1078_26.peg, 1154863.3.438_25.peg, 1154863.3.1077_23.peg, 1154863.3.1592.peg, 1154863.3.1517.peg, SAG0139_RS111145, 1154863.3.2063_15.peg

Subsystem: Alanine and aspartate metabolism